One subsystem of 16bestgem Ectocarpus sp6 SP, a genome-scale metabolic model of Ectocarpus: 3 reactions and 13 genes.

reaction | equation | compartment | EC | gene rule | PMID
(R)-Lactate:NAD+ oxidoreductase | (R)-lactate + NAD+ ⇌ pyruvate + NADH + H+ | cytosol | - | (Ecto_sp6_S_contig41_11872_1) or (Ecto_sp6_S_contig83_17530_1) or (Ecto_sp6_S_contig20_6205_1 and Ecto_sp6_S_contig27_8108_1) or (Ecto_sp6_S_contig13_2859_1) | -
L-Alanine:2-oxoglutarate aminotransferase | 2-oxoglutarate + L-alanine ⇌ L-glutamate + pyruvate | cytosol | - | (Ecto_sp6_S_contig138_3366_1) or (Ecto_sp6_S_contig2_5918_1 and Ecto_sp6_S_contig8_17244_1) or (Ecto_sp6_S_contig5_13224_1) or (Ecto_sp6_S_contig5_13223_1) or (Ecto_sp6_S_contig5_13224_1 and Ecto_sp6_S_contig138_3366_1) | -
L-Glutamate:NAD+ oxidoreductase (deaminating) | H2O + L-glutamate + NAD+ ⇌ 2-oxoglutarate + ammonium + NADH + H+ | cytosol | - | (Ecto_sp6_S_contig16_4477_1) or (Ecto_sp6_S_contig52_13760_1 and Ecto_sp6_S_contig22_6857_1) | -

Subsystem: L-alanine degradation II (to D-lactate)